Path2Models BMID000000141093: Glycine, serine and threonine metabolism
Organism: Amycolatopsis mediterranei (strain U-32)
47 reactions and 147 genes.
The model assigns no subsystems; reactions are grouped by the KEGG pathway of their KEGG reaction, so a group may be only a fragment of its pathway. Arrows are two-way because the pipeline did not curate directions.

reaction | equation | compartment | EC | gene rule | PMID
MNXR11716_i: Ectoine hydro-lyase | H2O + ectoine zwitterion <=> N(4)-acetyl-L-2,4-diaminobutyric acid zwitterion | intracellular | 4.2.1.108 | AMED_8595 or MetaCyc_GCZN_8521_MONOMER | -
MNXR17043_i: L-2,4-diaminobutyrate acetyltransferase | H(+) + CoA + N(4)-acetyl-L-2,4-diaminobutyric acid zwitterion <=> acetyl-CoA(4-) + L-2,4-diazaniumylbutyrate | intracellular | 2.3.1.178 | AMED_8597 or MetaCyc_GCZN_8523_MONOMER | -
MNXR30981_i: L-2,4-diaminobutyrate:2-oxoglutarate 4-aminotransferase | 2-oxoglutarate + L-2,4-diazaniumylbutyrate <=> L-aspartate 4-semialdehyde + L-glutamate | intracellular | 2.6.1.-, 2.6.1.76 | AMED_8596 or MetaCyc_GCZN_8522_MONOMER | -
MNXR832_i: L-Aspartate-4-semialdehyde:NADP+ oxidoreductase (phosphorylating) | H(+) + 4-phosphonato-L-aspartic acid(2-) + NADPH <=> L-aspartate 4-semialdehyde + NADP(+) + phosphate | intracellular | 1.2.1.11 | AMED_8882 or MetaCyc_GCZN_8808_MONOMER | -
MNXR3044_i: L-Homoserine:NAD+ oxidoreductase | H(+) + NADH(2-) + L-aspartate 4-semialdehyde <=> L-homoserine zwitterion + NAD(+) | intracellular | 1.1.1.3 | AMED_7795 | -
MNXR3047_i: ATP:L-homoserine O-phosphotransferase | H(+) + O-phosphonato-L-homoserine(2-) + ADP <=> ATP + L-homoserine zwitterion | intracellular | 2.7.1.39 | AMED_7793 or MetaCyc_GCZN_7727_MONOMER | -
MNXR3045_i: L-homoserine:NADP+ oxidoreductase | H(+) + L-aspartate 4-semialdehyde + NADPH <=> L-homoserine zwitterion + NADP(+) | intracellular | 1.1.1.3 | AMED_7795 or MetaCyc_GCZN_7729_MONOMER | -
MNXR947_i: p-Cumic alcohol:NADP+ oxidoreductase | H2O + betaine aldehyde + NADP(+) <=> 2 H(+) + betaine + NADPH | intracellular | 1.2.1.8 | AMED_1201 or AMED_2617 or AMED_7134 or AMED_7558 | -
MNXR946_i: p-cumic alcohol:NAD+ oxidoreductase | H2O + betaine aldehyde + NAD(+) <=> 2 H(+) + NADH(2-) + betaine | intracellular | 1.2.1.3, 1.2.1.8 | AMED_1201 or AMED_2617 or AMED_7134 or AMED_7558 or MetaCyc_GCZN_1205_MONOMER or MetaCyc_GCZN_2613_MONOMER or MetaCyc_GCZN_2616_MONOMER or MetaCyc_GCZN_7076_MONOMER or MetaCyc_GCZN_7496_MONOMER | -
MNXR949_i: Trimethylaminoacetate:L-homosysteine S-methyltransferase | homocysteine zwitterion + betaine <=> N,N-dimethylglycine zwitterion + L-methionine zwitterion | intracellular | 2.1.1.5 | AMED_0388 or AMED_4919 or AMED_5176 or AMED_5257 | -
MNXR4184_i: 3-Phospho-D-glycerate:NAD+ 2-oxidoreductase | H(+) + NADH(2-) + 3-phospho-hydroxypyruvate <=> 3-phospho-D-glycerate + NAD(+) | intracellular | 1.1.1.95 | AMED_1694 or MetaCyc_GCZN_1687_MONOMER or MetaCyc_GCZN_1700_MONOMER or MetaCyc_GCZN_2718_MONOMER or MetaCyc_GCZN_7804_MONOMER | -
MNXR4195_i: 2-Phospho-D-glycerate 2,3-phosphomutase | 3-phospho-D-glycerate <=> 2-phospho-D-glycerate | intracellular | 5.4.2.1, 5.4.2.4 | AMED_0182 or AMED_0456 or AMED_5518 or AMED_6098 or AMED_6693 or AMED_7967 or AMED_8687 or MetaCyc_GCZN_183_MONOMER or MetaCyc_GCZN_463_MONOMER or MetaCyc_GCZN_4609_MONOMER or MetaCyc_GCZN_5485_MONOMER or MetaCyc_GCZN_5839_MONOMER or MetaCyc_GCZN_6050_MONOMER or MetaCyc_GCZN_6636_MONOMER or MetaCyc_GCZN_7899_MONOMER or MetaCyc_GCZN_8615_MONOMER | -
MNXR2757_i: ATP:(R)-glycerate 2-phosphotransferase | H(+) + 2-phospho-D-glycerate + ADP <=> D-glycerate + ATP | intracellular | 2.7.1.165, 2.7.1.31 | MetaCyc_GCZN_1856_MONOMER or MetaCyc_GCZN_4562_MONOMER | -
MNXR2756_i: ATP:(R)-glycerate 3-phosphotransferase | H(+) + 3-phospho-D-glycerate + ADP <=> D-glycerate + ATP | intracellular | 2.7.1.31 | AMED_1849 or AMED_4589 or MetaCyc_GCZN_1856_MONOMER or MetaCyc_GCZN_4562_MONOMER | -
MNXR3016_i: D-Glycerate:NADP+ 2-oxidoreductase | H(+) + 3-hydroxypyruvate + NADPH <=> D-glycerate + NADP(+) | intracellular | 1.1.1.79, 1.1.1.81, 1.1.1.92 | MetaCyc_GCZN_1857_MONOMER | -
MNXR2769_i: D-Glycerate:NAD+ 2-oxidoreductase | H(+) + NADH(2-) + 3-hydroxypyruvate <=> D-glycerate + NAD(+) | intracellular | 1.1.1.26, 1.1.1.29, 1.1.1.79, 1.1.1.81 | MetaCyc_GCZN_1857_MONOMER | -
MNXR2572_i: dihydrolipoylprotein:NAD+ oxidoreductase | H(+) + NADH(2-) + lipoylprotein <=> dihydrolipoylprotein + NAD(+) | intracellular | 1.8.1.4 | AMED_0920 or AMED_2095 or AMED_2169 or AMED_6934 | -
MNXR55550_i: S-aminomethyldihydrolipoylprotein:(6S)-tetrahydrofolate aminomethyltransferase (ammonia-forming) | NH4(+) + dihydrolipoylprotein + (6R)-5,10-methylenetetrahydrofolate <=> (6S)-5,6,7,8-tetrahydrofolate + S(8)-aminomethyldihydrolipoylprotein | intracellular | 2.1.2.10 | AMED_1814 or AMED_1816 or AMED_7554 or AMED_8759 | -
MNXR55549_i: glycine:lipoylprotein oxidoreductase (decarboxylating and acceptor-aminomethylating) | CO(2) + S(8)-aminomethyldihydrolipoylprotein <=> glycine + lipoylprotein | intracellular | 1.4.4.2 | AMED_1813 or AMED_4983 | -
MNXR5056_i: L-Allothreonine acetaldehyde-lyase | glycine + acetaldehyde <=> L-allothreonine zwitterion | intracellular | 4.1.2.48, 4.1.2.49, 4.1.2.5 | AMED_4759 or AMED_9075 | -
MNXR2742_i: L-Arginine:glycine amidinotransferase | L-ornithinium(1+) + guanidinoacetic acid zwitterion <=> glycine + L-argininium(1+) | intracellular | 2.1.4.1 | AMED_6240 or MetaCyc_GCZN_6189_MONOMER | -
MNXR4772_i: sarcosine:oxygen oxidoreductase (demethylating) | H2O + sarcosine + dioxygen <=> hydrogen peroxide + glycine + formaldehyde | intracellular | 1.5.3.1 | AMED_7550 or AMED_7551 or AMED_7552 or AMED_7553 or MetaCyc_GCZN_7488_MONOMER or MetaCyc_GCZN_7489_MONOMER or MetaCyc_GCZN_7490_MONOMER or MetaCyc_GCZN_7491_MONOMER | -
MNXR59169_i: sarcosine:electron-transfer flavoprotein oxidoreductase (demethylating) | H2O + Electron-transferring flavoprotein + sarcosine <=> a reduced electron-transfer flavoprotein + glycine + formaldehyde | intracellular | 1.5.8.3 | AMED_7550 or AMED_7551 or AMED_7552 or AMED_7553 | -
MNXR2619_i: 5,10-Methylenetetrahydrofolate:glycine hydroxymethyltransferase | (6R)-5,10-methylenetetrahydrofolate + H2O + glycine <=> L-serine + (6S)-5,6,7,8-tetrahydrofolate | intracellular | 2.1.2.1 | AMED_1816 or AMED_7554 or AMED_8759 or AMED_1814 or MetaCyc_GCZN_1824_MONOMER or MetaCyc_GCZN_4728_MONOMER or MetaCyc_GCZN_7492_MONOMER or MetaCyc_GCZN_8685_MONOMER or MetaCyc_GCZN_9001_MONOMER | -
MNXR1363_i: L-serine hydro-lyase (adding homocysteine; L-cystathionine-forming) | H2O + L-cystathionine dizwitterion <=> homocysteine zwitterion + L-serine | intracellular | 4.2.1.22 | AMED_8107 or MetaCyc_GCZN_511_MONOMER or MetaCyc_GCZN_4013_MONOMER or MetaCyc_GCZN_4019_MONOMER or MetaCyc_GCZN_4731_MONOMER or MetaCyc_GCZN_4764_MONOMER or MetaCyc_GCZN_6176_MONOMER or MetaCyc_GCZN_7645_MONOMER or MetaCyc_GCZN_8037_MONOMER or MetaCyc_GCZN_8218_MONOMER | -
MNXR4486_i: O-phospho-L-serine phosphohydrolase | H2O + O-phospho-L-serine <=> L-serine + phosphate | intracellular | 3.1.3.2, 3.1.3.26, 3.1.3.3, 3.1.3.8 | AMED_7728 or MetaCyc_GCZN_479_MONOMER or MetaCyc_GCZN_7662_MONOMER | -
MNXR4812_i: L-serine ammonia-lyase | NH4(+) + pyruvate <=> L-serine | intracellular | 4.2.1.13, 4.3.1.15, 4.3.1.17, 4.3.1.19 | AMED_1818 or AMED_1634 or AMED_3319 or AMED_5869 or AMED_8101 or AMED_8581 or MetaCyc_GCZN_1826_MONOMER | -
MNXR58187_i: CDP-diacylglycerol:L-serine 3-phosphatidyltransferase | H(+) + CMP + 3-sn-phosphatidyl-L-serine <=> a CDP-diacylglycerol + L-serine | intracellular | 2.7.8.8 | AMED_8564 or MetaCyc_GCZN_8490_MONOMER | -
MNXR5139_i: L-serine hydro-lyase [adding 1-C-(indol-3-yl)glycerol 3-phosphate; L-tryptophan and glyceraldehyde-3-phosphate-forming] | H2O + D-glyceraldehyde 3-phosphate + L-tryptophan zwitterion <=> L-serine + (1S,2R)-1-C-(indol-3-yl)glycerol 3-phosphate(2-) | intracellular | 4.2.1.20 | AMED_2294 or AMED_2295 or AMED_7001 or MetaCyc_GCZN_2292_MONOMER or MetaCyc_GCZN_6943_MONOMER | -
MNXR35532_i: L-serine hydro-lyase (adding hydrogen sulfide, L-cysteine-forming) | H2O + L-cysteine zwitterion <=> H(+) + L-serine + hydrogen sulfide | intracellular | 4.2.1.22, 4.4.1.1 | AMED_8107 | -
MNXR5465_i: L-Serine:glyoxylate aminotransferase | L-serine + glyoxylate <=> glycine + 3-hydroxypyruvate | intracellular | 2.6.1.45 | AMED_1816 or AMED_7554 or AMED_8759 | -
MNXR5055_i: L-threonine acetaldehyde-lyase (glycine-forming) | glycine + acetaldehyde <=> L-threonine zwitterion | intracellular | 4.1.2.48, 4.1.2.5 | AMED_4759 or AMED_9075 or MetaCyc_GCZN_4728_MONOMER or MetaCyc_GCZN_9001_MONOMER | -
MNXR5058_i: L-threonine ammonia-lyase (2-oxobutanoate-forming) | NH4(+) + 2-oxobutanoate <=> L-threonine zwitterion | intracellular | 4.3.1.19 | AMED_1634 or AMED_3319 or AMED_5869 or AMED_8101 or AMED_8581 or MetaCyc_GCZN_1641_MONOMER or MetaCyc_GCZN_1826_MONOMER or MetaCyc_GCZN_3309_MONOMER or MetaCyc_GCZN_5824_MONOMER or MetaCyc_GCZN_8031_MONOMER or MetaCyc_GCZN_8507_MONOMER | -
MNXR5064_i: O-phospho-L-homoserine phosphate-lyase (adding water;L-threonine-forming) | O-phosphonato-L-homoserine(2-) + H2O <=> L-threonine zwitterion + phosphate | intracellular | 4.2.3.1, 4.2.99.2 | AMED_2023 or AMED_4603 or AMED_6687 or AMED_7794 or MetaCyc_GCZN_2028_MONOMER or MetaCyc_GCZN_4576_MONOMER or MetaCyc_GCZN_6630_MONOMER or MetaCyc_GCZN_7728_MONOMER | -
MNXR5057_i: L-threonine:NAD+ oxidoreductase | 2 H(+) + NADH(2-) + L-2-amino-3-oxobutanoate <=> L-threonine zwitterion + NAD(+) | intracellular | 1.1.1.103 | MetaCyc_GCZN_788_MONOMER or MetaCyc_GCZN_1412_MONOMER or MetaCyc_GCZN_3042_MONOMER or MetaCyc_GCZN_3708_MONOMER or MetaCyc_GCZN_4260_MONOMER or MetaCyc_GCZN_5719_MONOMER or MetaCyc_GCZN_6504_MONOMER or MetaCyc_GCZN_6521_MONOMER or MetaCyc_GCZN_7063_MONOMER or MetaCyc_GCZN_7173_MONOMER or MetaCyc_GCZN_8279_MONOMER | -
MNXR1151_i: R08557 | H(+) + NADH(2-) + betaine aldehyde <=> NAD(+) + choline | intracellular | 1.1.1.-, 1.1.1.1, 1.1.99.1 | AMED_6837 or AMED_7560 or AMED_9052 or MetaCyc_GCZN_4089_MONOMER or MetaCyc_GCZN_6780_MONOMER or MetaCyc_GCZN_6784_MONOMER or MetaCyc_GCZN_7498_MONOMER or MetaCyc_GCZN_8978_MONOMER | -
MNXR56289_i: choline:acceptor 1-oxidoreductase | choline + an oxidized electron acceptor <=> AH2 + betaine aldehyde | intracellular | 1.1.99.1 | AMED_6837 or AMED_7560 or AMED_9052 or MetaCyc_GCZN_4089_MONOMER or MetaCyc_GCZN_6780_MONOMER or MetaCyc_GCZN_6784_MONOMER or MetaCyc_GCZN_7498_MONOMER or MetaCyc_GCZN_8978_MONOMER | -
MNXR18214_i: R08558 | H(+) + betaine aldehyde + NADPH <=> NADP(+) + choline | intracellular | 1.1.1.-, 1.1.1.1 | AMED_6837 or AMED_7560 or AMED_9052 | -
MNXR2774_i: glycine:oxygen oxidoreductase (deaminating) | H2O + glycine + dioxygen <=> NH4(+) + hydrogen peroxide + glyoxylate | intracellular | 1.4.3.19, 1.4.3.3 | MetaCyc_GCZN_2071_MONOMER or MetaCyc_GCZN_8504_MONOMER | -
MNXR314_i: aminoacetone:oxygen oxidoreductase(deaminating) | NH4(+) + hydrogen peroxide + methylglyoxal <=> ammonioacetone + H2O + dioxygen | intracellular | 1.4.3.21, 1.4.3.4 | AMED_3481 | -
MNXR17793_i: R08050 | 2-oxoglutarate + ectoine zwitterion + dioxygen <=> 5-hydroxyectoine + CO(2) + succinate(2-) | intracellular | 1.14.11.- | AMED_8594 | -
MNXR8729_i: L-2,4-diaminobutanoate carboxy-lyase | H(+) + L-2,4-diazaniumylbutyrate <=> CO(2) + propane-1,3-diamine | intracellular | 4.1.1.86 | AMED_2692 | -
MNXR1358_i: L-cystathionine cysteine-lyase (deaminating; 2-oxobutanoate-forming) | H2O + L-cystathionine dizwitterion <=> NH4(+) + 2-oxobutanoate + L-cysteine zwitterion | intracellular | 4.4.1.1 | MetaCyc_GCZN_8037_MONOMER | -
MNXR2743_i: Acetyl-CoA:glycine C-acetyltransferase | H(+) + CoA + L-2-amino-3-oxobutanoate <=> acetyl-CoA(4-) + glycine | intracellular | 2.3.1.29, 2.3.1.37 | MetaCyc_GCZN_2061_MONOMER | -
MNXR32268_i: 3-Phosphoserine:2-oxoglutarate aminotransferase | 2-oxoglutarate + O-phospho-L-serine <=> 3-phospho-hydroxypyruvate + L-glutamate | intracellular | 2.6.1.52 | AMED_8460 or MetaCyc_GCZN_8387_MONOMER | -
MNXR861_i: ATP:L-aspartate 4-phosphotransferase | ATP + L-aspartate(1-) <=> 4-phosphonato-L-aspartic acid(2-) + ADP | intracellular | 2.7.2.4 | AMED_8883 or MetaCyc_GCZN_8809_MONOMER | -
MNXR7024_i: Creatine amidinohydrolase | H2O + creatine zwitterion <=> urea + sarcosine | intracellular | 3.5.3.3 | - | -

Genes: AMED_0182, AMED_0456, AMED_5518, AMED_6098, AMED_6693, AMED_7967, AMED_8687, MetaCyc_GCZN_183_MONOMER, MetaCyc_GCZN_463_MONOMER, MetaCyc_GCZN_4609_MONOMER, MetaCyc_GCZN_5485_MONOMER, MetaCyc_GCZN_5839_MONOMER, MetaCyc_GCZN_6050_MONOMER, MetaCyc_GCZN_6636_MONOMER, MetaCyc_GCZN_7899_MONOMER, MetaCyc_GCZN_8615_MONOMER, AMED_8594, AMED_8595, MetaCyc_GCZN_8521_MONOMER, AMED_8597, MetaCyc_GCZN_8523_MONOMER, AMED_8596, MetaCyc_GCZN_8522_MONOMER, AMED_6837, AMED_7560, AMED_9052, MetaCyc_GCZN_4089_MONOMER, MetaCyc_GCZN_6780_MONOMER, MetaCyc_GCZN_6784_MONOMER, MetaCyc_GCZN_7498_MONOMER, MetaCyc_GCZN_8978_MONOMER, AMED_1201, AMED_2617, AMED_7134, AMED_7558, MetaCyc_GCZN_1205_MONOMER, MetaCyc_GCZN_2613_MONOMER, MetaCyc_GCZN_2616_MONOMER, MetaCyc_GCZN_7076_MONOMER, MetaCyc_GCZN_7496_MONOMER, AMED_1849, AMED_4589, MetaCyc_GCZN_1856_MONOMER, MetaCyc_GCZN_4562_MONOMER, AMED_1694, MetaCyc_GCZN_1687_MONOMER, MetaCyc_GCZN_1700_MONOMER, MetaCyc_GCZN_2718_MONOMER, MetaCyc_GCZN_7804_MONOMER, AMED_8107, MetaCyc_GCZN_511_MONOMER, MetaCyc_GCZN_4013_MONOMER, MetaCyc_GCZN_4019_MONOMER, MetaCyc_GCZN_4731_MONOMER, MetaCyc_GCZN_4764_MONOMER, MetaCyc_GCZN_6176_MONOMER, MetaCyc_GCZN_7645_MONOMER, MetaCyc_GCZN_8037_MONOMER, MetaCyc_GCZN_8218_MONOMER, AMED_4759, AMED_9075, AMED_6240, MetaCyc_GCZN_6189_MONOMER, AMED_8883, MetaCyc_GCZN_8809_MONOMER, AMED_8460, MetaCyc_GCZN_8387_MONOMER, AMED_7550, AMED_7551, AMED_7552, AMED_7553, MetaCyc_GCZN_7488_MONOMER, MetaCyc_GCZN_7489_MONOMER, MetaCyc_GCZN_7490_MONOMER, MetaCyc_GCZN_7491_MONOMER, AMED_7728, MetaCyc_GCZN_479_MONOMER, MetaCyc_GCZN_7662_MONOMER, AMED_1816, AMED_7554, AMED_8759, AMED_1814, MetaCyc_GCZN_1824_MONOMER, MetaCyc_GCZN_4728_MONOMER, MetaCyc_GCZN_7492_MONOMER, MetaCyc_GCZN_8685_MONOMER, MetaCyc_GCZN_9001_MONOMER, AMED_1634, AMED_3319, AMED_5869, AMED_8101, AMED_8581, MetaCyc_GCZN_1641_MONOMER, MetaCyc_GCZN_1826_MONOMER, MetaCyc_GCZN_3309_MONOMER, MetaCyc_GCZN_5824_MONOMER, MetaCyc_GCZN_8031_MONOMER, MetaCyc_GCZN_8507_MONOMER, AMED_2023, AMED_4603, AMED_6687, AMED_7794, MetaCyc_GCZN_2028_MONOMER, MetaCyc_GCZN_4576_MONOMER, MetaCyc_GCZN_6630_MONOMER, MetaCyc_GCZN_7728_MONOMER, AMED_8882, MetaCyc_GCZN_8808_MONOMER, AMED_1818, AMED_7793, MetaCyc_GCZN_7727_MONOMER, AMED_1813, AMED_4983, AMED_7795, MetaCyc_GCZN_7729_MONOMER, AMED_3481, AMED_0920, AMED_2095, AMED_2169, AMED_6934, AMED_8564, MetaCyc_GCZN_8490_MONOMER, AMED_2294, AMED_2295, AMED_7001, MetaCyc_GCZN_2292_MONOMER, MetaCyc_GCZN_6943_MONOMER, AMED_2692, AMED_0388, AMED_4919, AMED_5176, AMED_5257, MetaCyc_GCZN_788_MONOMER, MetaCyc_GCZN_1412_MONOMER, MetaCyc_GCZN_3042_MONOMER, MetaCyc_GCZN_3708_MONOMER, MetaCyc_GCZN_4260_MONOMER, MetaCyc_GCZN_5719_MONOMER, MetaCyc_GCZN_6504_MONOMER, MetaCyc_GCZN_6521_MONOMER, MetaCyc_GCZN_7063_MONOMER, MetaCyc_GCZN_7173_MONOMER, MetaCyc_GCZN_8279_MONOMER, MetaCyc_GCZN_2071_MONOMER, MetaCyc_GCZN_8504_MONOMER, MetaCyc_GCZN_2061_MONOMER, MetaCyc_GCZN_1857_MONOMER